Organism: Bos taurus
Category: Metabolic
Propagated by homology from PW038806

## Summary
A triglyceride (TG, triacylglycerol, TAG, or triacylglyceride) is an ester derived from glycerol and three fatty acids. Triglycerides are the main constituents of body fat in humans and other animals, as well as vegetable fat. They are also present in the blood to enable the bidirectional transference of adipose fat and blood glucose from the liver, and are a major component of human skin oils. (Wikipedia) De novo biosynthesis of triglycerides is also known as the phosphatidic acid pathway, and it is mainly associated with the liver and adipose tissue. All membrane-localized enzymes are coloured dark green in the image. First, dihydroxyacetone phosphate (or glycerone phosphate) from glycolysis is used by the cytosolic enzyme glycerol-3-phosphate dehydrogenase [NAD(+)] to synthesize sn-glycerol 3-phosphate. Second, the mitochondrial outer membrane enzyme glycerol-3-phosphate acyltransferase esterifies an acyl-group to the sn-1 position of sn-glycerol 3-phosphate to form 1-acyl-sn-glycerol 3-phosphate (lysophosphatidic acid or LPA). The next three steps are localized to the endoplasmic reticulum membrane. The enzyme 1-acyl-sn-glycerol-3-phosphate acyltransferase converts LPA into phosphatidic acid (1,2-diacyl-sn-glycerol 3-phosphate) by esterifying an acyl-group to the sn-2 position of the glycerol backbone. Next, magnesium-dependent phosphatidate phosphatase catalyzes the conversion of phosphatidic acid into diacylglycerol. Last, the enzyme diacylglycerol O-acyltransferase synthesizes triacylglycerol from diacylglycerol and a fatty acyl-CoA.

## Reactions among these elements
1. Dihydroxyacetone phosphate + NADH => Glycerol 3-phosphate + NAD; catalysed by Glycerol-3-phosphate dehydrogenase [NAD(+)], cytoplasmic (GPD1)
2. Anteisoheneicosanoyl-CoA + Glycerol 3-phosphate => Coenzyme A + LysoPA(a-21:0/0:0); catalysed by Glycerol-3-phosphate acyltransferase (GNPAT)
3. LysoPA(a-21:0/0:0) + Lauroyl-CoA => Coenzyme A + PA(a-21:0/12:0); catalysed by 1-Acyl-sn-glycerol-3-phosphate acyltransferase (AGPAT1)
4. PA(a-21:0/12:0) + Water => DG(a-21:0/12:0/0:0) + Phosphate; catalysed by Phosphatidate phosphatase
5. DG(a-21:0/12:0/0:0) + Nonadecanoyl-CoA => TG(a-21:0/12:0/19:0) + Coenzyme A; catalysed by Diacylglycerol O-acyltransferase

## Proteins
Glycerol-3-phosphate dehydrogenase [NAD(+)], cytoplasmic (GPD1, Q5EA88)

## Metabolites
Anteisoheneicosanoyl-CoA; Coenzyme A; DG(a-21:0/12:0/0:0); Dihydroxyacetone phosphate; Glycerol 3-phosphate; Hydrogen Ion; Lauroyl-CoA; LysoPA(a-21:0/0:0); NAD; NADH; Nonadecanoyl-CoA; PA(a-21:0/12:0); Phosphate; TG(a-21:0/12:0/19:0); Water

Pathway: De Novo Triacylglycerol Biosynthesis TG(a-21:0/12:0/19:0) (PW164144)